AGORA2 Escherichia coli FRIK1996, a genome-scale metabolic model of Escherichia coli FRIK1996: subsystems with one or two reactions

- 1-Hydroxy-2-naphthoate + 2 H+ + NADH + O2 → 1,2-Naphthalenediol + CO2 + H2O + NAD+ in the cytosol. Salicylate hydroxylase (EC 1.14.13.1), encoded by WP_000170147.1.
- H+ + NADH + O2 + Salicylic acid, o-Hydroxybenzoic acid → Catechol + CO2 + H2O + NAD+ in the cytosol. salicylate,NADH:oxygen oxidoreductase (1-hydroxylating, decarboxylating) (EC 1.14.13.1), encoded by WP_000170147.1.
Subsystem: Polycyclic aromatic hydrocarbon degradation

- ATP + Dimethylallyl diphosphate + H+ ⇌ Isopentenyladenosine-5-triphosphate + Diphosphate in the cytosol. 2-Isopentenyl-diphosphate:ATP delta2-isopentenyltransferase, encoded by ECFRIK1996_RS06080 or WP_000764731.1.
- ADP + Dimethylallyl diphosphate + H+ ⇌ Isopnetenyladenosine-5-diphosphate + Diphosphate in the cytosol. 2-Isopentenyl-diphosphate:ADP delta2-isopentenyltransferase, encoded by ECFRIK1996_RS06080 or WP_000764731.1.
Subsystem: Zeatin biosynthesis

- (Hydroxymethylphenyl)succinyl-CoA + NAD+ ⇌ Benzoylsuccinyl-CoA + H+ + NADH in the cytosol. (3S)-3-Hydroxyacyl-CoA:NAD+ oxidoreductase, encoded by ECFRIK1996_RS02620 or ECFRIK1996_RS10020.
- 4-Methylmuconolactone ⇌ 3-Methylmuconolactone in the cytosol. 4-Carboxymethyl-4-methylbut-2-en-1,4-olide methylmutase, encoded by WP_001295318.1.
Subsystem: Toluene degradation

- 3-hydroxypropanoyl-CoA(4-) ⇌ H2O + acryloyl-CoA(4-) in the cytosol. 3-Hydroxypropionyl-CoA hydro-lyase, encoded by (ECFRIK1996_RS10020 or ECFRIK1996_RS02620) or (ECFRIK1996_RS13180 or WP_001069467.1).
Subsystem: Carbon fixation pathways in prokaryotes

- 2-Aminobut-2-enoate + H2O ⇌ 2-Oxobutanoate + Ammonium in the cytosol. 2-Aminobut-2-enoate aminohydrolase (spontaneous), encoded by ECFRIK1996_RS12705.
Subsystem: Glycine, serine and threonine metabolism

- Biuret + H2O ⇌ Allophanate + Ammonium in the cytosol. biuret amidohydrolase, encoded by WP_000114984.1 or ECFRIK1996_RS05620.
- Biuret + H2O + H+ ⇌ CO2 + Ammonium + Urea in the cytosol. Biuret amidohydrolase, encoded by WP_000114984.1 or ECFRIK1996_RS05620.
Subsystem: Atrazine degradation

- Benzamide [extracellular space] ⇌ Benzamide [periplasm]. Benzamide diffusion extracellular to periplasm, no gene assigned.
Subsystem: Transport, extracellular

- (3S)-Citryl-CoA ⇌ Acetyl-CoA + H+ + Oxaloacetate in the cytosol. (3S)-citryl-CoA oxaloacetate-lyase (acetyl-CoA-forming), encoded by ECFRIK1996_RS17875 or WP_000478717.1.
Subsystem: C5-branched dibasic acid metabolism

- 2 Ferrocytochrome C + Hydrogen peroxide + 2 H+ → 2 Ferricytochrome c + 2 H2O in the cytosol. Cytochrome c peroxidase (EC 1.11.1.5), encoded by WP_000784815.1.
- H2O + Diphosphate → H+ + 2 phosphate in the cytosol. Inorganic Diphosphatase (EC 3.6.1.1), encoded by WP_000055075.1 or ECFRIK1996_RS00640.
Subsystem: Oxidative phosphorylation

- 25(S)-trihydroxycoprostanoyl-CoA + NAD+ ⇌ 3a,7a-Dihydroxy-5b-24-oxocholestanoyl-CoA + H+ + NADH in the cytosol. 3alpha,7alpha,24-trihydroxy-5beta-cholestanoyl-CoA oxidoreductase (NAD), encoded by ECFRIK1996_RS02620 or ECFRIK1996_RS10020.
- 11-deoxycorticosterone ⇌ 20-Hydroxy-3-oxopregn-4-en-21-al in the cytosol. 11-Deoxycorticosterone ketol-isomerase, encoded by ECFRIK1996_RS07945 or WP_001033898.1.
Subsystem: Steroid metabolism

- H2O + Isochorismate → 2,3-Dihydro-2,3-dihydroxybenzoate + Pyruvate in the cytosol. isochorismatase (EC 3.3.2.1), encoded by ECFRIK1996_RS21215 or WP_000891621.1.
- 2,3-Dihydro-2,3-dihydroxybenzoate + NAD+ ⇌ 2,3-Dihydroxybenzoate + H+ + NADH in the cytosol. 2,3-dihydro-2,3-dihydroxybenzoate dehydrogenase (EC 1.3.1.28), encoded by ECFRIK1996_RS21210.
Subsystem: Biosynthesis of siderophore group nonribosomal peptides

- CDP-4-dehydro-3-6-dideoxy-D-glucose + H2O + NAD+ ⇌ CDP-4-dehydro-6-deoxy-D-glucose + H+ + NADH in the cytosol. CDP-4-dehydro-3,6-dideoxy-D-glucose:NAD+ 3-oxydoreductase, encoded by WP_000667043.1 or WP_000643340.1.
- CDP-4-dehydro-3-6-dideoxy-D-glucose + H2O + NADP+ ⇌ CDP-4-dehydro-6-deoxy-D-glucose + H+ + NADPH in the cytosol. CDP-4-dehydro-3,6-dideoxy-D-glucose:NADP+ 3-oxydoreductase, encoded by WP_000667043.1 or WP_000643340.1.
Subsystem: Polyketide sugar unit biosynthesis

- 2,3-Dimethylmalate ⇌ Propionate + Pyruvate in the cytosol. 2,3-Dimethylmalate pyruvate-lyase, encoded by WP_000640002.1.
Subsystem: Nicotine degradation

- 2-Oxoglutarate + Gibberellin A9 + O2 ⇌ CO2 + Gibberellin A4 + Succinate in the cytosol. (Gibberellin-9),2-oxoglutarate:oxygen oxidoreductase (3beta-hydroxylating), encoded by WP_000004024.1.
- 2-Oxoglutarate + Gibberellin 20 + O2 → CO2 + Gibberellin 1 + Succinate in the cytosol. (Gibberellin-20),2-oxoglutarate:oxygen oxidoreductase (3beta-hydroxylating), encoded by WP_000004024.1.
Subsystem: Diterpenoid biosynthesis

- H2O + Lactulose → D-Fructose + D-Galactose in the cytosol. B-galactosidase (Lactulose), encoded by 1005475.3.3934_12.peg or 1005475.3.629_12.peg.
Subsystem: Heparan sulfate degradation

- L-Glutamyl-tRNA(Glu) + H+ + NADPH → L-Glutamate 1-semialdehyde + NADP+ + tRNA (Glu) in the cytosol. glutamyl-tRNA reductase (EC 1.2.1.70), encoded by WP_001299679.1 or ECFRIK1996_RS16675.
- ATP + L-glutamate + tRNA (Glu) → AMP + L-Glutamyl-tRNA(Glu) + Diphosphate in the cytosol. Glutamyl-tRNA synthetase (EC 6.1.1.17), encoded by ECFRIK1996_RS09750.
Subsystem: tRNA Charging

- gibberellin A1(1-) + H2O → GA2 + D-Galactose in the cytosol. Beta-Galactosidase (EC 3.2.1.23), encoded by WP_000177948.1 or ECFRIK1996_RS22375.
Subsystem: Glycosphingolipid metabolism

- 5(S)-HPETE(1-) + 2 Reduced glutathione → 5(S)-HETE + Oxidized glutathione + H2O in the cytosol. Glutathione Peroxidase (EC 1.11.1.9), encoded by ECFRIK1996_RS13945 or WP_001154193.1.
Subsystem: Arachidonic acid metabolism

- 3a,7a-Dihydroxy-5b-24-oxocholestanoyl-CoA + CoA → chenodeoxycholoyl coenzyme a + Propanoyl-CoA in the cytosol. Propanoyl Coenzyme A C-Acyltransferase cytosolic, encoded by WP_001301800.1 or ECFRIK1996_RS22385.
- NAD+ + 5beta-cholestane-3alpha,7alpha,26-triol ⇌ H+ + NADH + 3alpha,7alpha-dihydroxy-5beta-cholestan-26-al in the cytosol. Alcohol Dehydrogenase Bile Acid Biosynthesis, encoded by ECFRIK1996_RS00470 or ECFRIK1996_RS04055 or ECFRIK1996_RS15200 or ECFRIK1996_RS22460 or ECFRIK1996_RS16545.
Subsystem: Bile acid synthesis

- Protein serine ⇌ [Protein]-D-serine in the cytosol. [Protein]-L-serine epimerase, encoded by WP_000201819.1 or ECFRIK1996_RS02005.
- ATP + Protein histidine → ADP + H+ + Protein N-pros-phosphohistidine in the cytosol. ATP:protein-L-histidine N(pi)-phosphotransferase, encoded by ECFRIK1996_RS06390 or ECFRIK1996_RS10230 or WP_000095707.1.
Subsystem: Histone phosphorylation

- cis-2-Methyl-5-isopropylhexa-2,5-dienal + H2O + NAD+ ⇌ cis-2-Methyl-5-isopropylhexa-2,5-dienoic acid + 2 H+ + NADH in the cytosol. cis-2-Methyl-5-isopropylhexa-2,5-dienal dehydrogenase, encoded by ECFRIK1996_RS04990 or WP_000799956.1.
- H2O + NAD+ + trans-2-Methyl-5-isopropylhexa-2,5-dienal ⇌ 2 H+ + NADH + trans-2-Methyl-5-isopropylhexa-2,5-dienoic acid in the cytosol. trans-2-Methyl-5-isopropylhexa-2,5-dienal dehydrogenase, encoded by WP_000799956.1 or ECFRIK1996_RS04990.
Subsystem: Limonene and pinene degradation

- Ornithine ⇌ D-ornithinium(1+) in the cytosol. Ornithine racemase, encoded by ECFRIK1996_RS10020 or ECFRIK1996_RS02620.
Subsystem: D-Arginine and D-ornithine metabolism

- (Z)-Phenylacetaldehyde oxime ⇌ Benzyl cyanide + H2O in the cytosol. (Z)-phenylacetaldehyde-oxime hydro-lyase, encoded by ECFRIK1996_RS16750 or WP_000197865.1 or ECFRIK1996_RS01515.
Subsystem: Cyanoamino acid metabolism

- H2O + pantetheine → cysteaminium + (R)-Pantothenate in the cytosol. (R)-Pantetheine Amidohydrolase (EC 3.5.1.92), encoded by ECFRIK1996_RS13720 or WP_000368529.1.
- N-[(R)-pantothenoyl]-L-cysteinate + ATP ⇌ N-((R)-4-Phosphopantothenoyl)-L-cysteine + ADP + H+ in the cytosol. ATP:Pantothenate 4-Phosphotransferase (EC 2.7.1.33), encoded by ECFRIK1996_RS01990.
Subsystem: CoA catabolism

- ATP + Lipoate ⇌ lipoyl-AMP(1-) + Diphosphate in the cytosol. RE1944 (EC 2.3.1.65), encoded by ECFRIK1996_RS32755.
Subsystem: Lipoate metabolism

- 1,2-Dehydroreticulinium + NADPH ⇌ NADP+ + (R)-Reticuline in the cytosol. (R)-reticuline:NADP+ oxidoreductase, encoded by ECFRIK1996_RS04470 or WP_001143832.1.
- S-Adenosyl-L-methionine + Phospholipid olefinic fatty acid ⇌ S-Adenosyl-L-homocysteine + H+ + Phospholipid methylene fatty acid in the cytosol. S-Adenosyl-L-methionine:unsaturated-phospholipid methyltransferase, encoded by ECFRIK1996_RS02675.
Subsystem: Isoquinoline alkaloid biosynthesis

- H2O + Sedoheptulose 1,7-bisphosphate → phosphate + Sedoheptulose 7-phosphate in the cytosol. Sedoheptulose 1,7-bisphosphate 1-phosphohydrolase, encoded by ECFRIK1996_RS11900.
Subsystem: Carbon fixation in photosynthetic organisms

- H2O + Se-Adenosylselenohomocysteine → Adenosine + Selenohomocysteine in the cytosol. Se-Adenosylselenohomocysteine Hydrolase (EC 3.3.1.1), encoded by WP_000891621.1.
- ATP + H2O + Selenide → AMP + phosphate + Selenophosphate in the cytosol. Selenophosphate Synthase (EC 2.7.9.3), encoded by ECFRIK1996_RS13620 or (WP_000371930.1 or WP_001302096.1).
Subsystem: Selenoamino acid metabolism